Lipopolysaccharide biosynthesis in Acinetobacter baumannii 53264
Subsystem of AGORA2 Acinetobacter baumannii 53264, a genome-scale metabolic model of Acinetobacter baumannii 53264, version 2.01. It holds 30 reactions and 11 genes.

reaction | equation | compartment | EC | gene rule | PMID
KDOPSr: 3-deoxy-D-manno-octulosonic-acid 8-phosphate synthease, reversible | D-Arabinose 5-phosphate + H2O + Phosphoenolpyruvate ⇌ 3-Deoxy-D-manno-octulosonate 8-phosphate + phosphate | cytosol | 2.5.1.55 | B495_RS0110260 | -
KDOPP: 3-deoxy-manno-octulosonate-8-phosphatase | H2O + 3-Deoxy-D-manno-octulosonate 8-phosphate → 3-Deoxy-D-manno-2-octulosonate + phosphate | cytosol | 3.1.3.45 | B495_RS0106355 | -
KDOCT2: 3-deoxy-manno-octulosonate cytidylyltransferase | CTP + 3-Deoxy-D-manno-2-octulosonate → CMP-3-deoxy-D-manno-octulosonate + Diphosphate | cytosol | 2.7.7.38 | B495_RS0108225 | -
CDOSKT: 3-deoxy-D-manno-octulosonic acid transferase | CMP-3-deoxy-D-manno-octulosonate + KDO-lipid IV(A) ⇌ CMP + H+ + KDO(2)-lipid IV(A) | cytosol | 2.4.99.13 | - | -
EDTXS1: Endotoxin Synthesis (lauroyl transferase) | Dodecanoyl-ACP (n-C12:0ACP) + KDO(2)-lipid IV(A) → acyl carrier protein + KDO(2)-lipid IV(A) with laurate | cytosol | 2.3.1.- | B495_RS0106455 or B495_RS0102445 or B495_RS0114300 | -
EDTXS2: Endotoxin Synthesis (myristoyl transferase) | KDO(2)-lipid IV(A) with laurate + Myristoyl-ACP (n-C14:0ACP) → acyl carrier protein + KDO(2)-lipid (A) | cytosol | 2.3.1.- | - | -
HEPT1: heptosyltransferase I (LPS core synthesis) | ADP-L-glycero-D-manno-heptose + KDO(2)-lipid (A) → ADP + H+ + heptosyl-kdo2-lipidA | cytosol | 2.4.1.- | - | -
HEPT2: heptosyltransferase II (LPS core synthesis) | ADP-L-glycero-D-manno-heptose + heptosyl-kdo2-lipidA → ADP + H+ + heptosyl-heptosyl-kdo2-lipidA | cytosol | 2.4.1.- | - | -
HEPK1: LPS heptose kinase I (LPS core synthesis) | ATP + heptosyl-heptosyl-kdo2-lipidA → ADP + H+ + phospho-heptosyl-heptosyl-kdo2-lipidA | cytosol | 2.7.1.166 | - | -
HEPT3: heptosyltransferase III (LPS core synthesis) | ADP-L-glycero-D-manno-heptose + phospho-heptosyl-heptosyl-kdo2-lipidA → ADP + H+ + heptosyl-phospho-heptosyl-heptosyl-kdo2-lipidA | cytosol | 2.4.1.- | - | -
HEPK2: LPS heptose kinase II (LPS core synthesis) | ATP + heptosyl-phospho-heptosyl-heptosyl-kdo2-lipidA → ADP + H+ + phospho-heptosyl-phospho-heptosyl-heptosyl-kdo2-lipidA | cytosol | 2.7.1.167 | - | -
MOAT3C: 3-deoxy-D-manno-octulosonic acid transferase III (LPS core biosynthesis) | CMP-3-deoxy-D-manno-octulosonate + phospho-heptosyl-phospho-heptosyl-heptosyl-kdo2-lipidA → CMP + H+ + kdo-phospho-heptosyl-phospho-heptosyl-heptosyl-kdo2-lipidA | cytosol | 2.4.99.12 | - | -
RHAT1: rhamnosyltransferase I (LPS core biosynthesis) | dTDP-L-rhamnose + kdo-phospho-heptosyl-phospho-heptosyl-heptosyl-kdo2-lipidA → dTDP + H+ + inner core oligosaccharide lipid A (E coli) | cytosol | 2.4.1.- | - | -
GLCTR1: glucosyltransferase I (LPS core synthesis) | inner core oligosaccharide lipid A (E coli) + UDPglucose → glucosyl-inner core oligosaccharide lipid A + H+ + UDP | cytosol | 2.4.1.- | - | -
GALT1: galactosyltransferase I (LPS core synthesis) | glucosyl-inner core oligosaccharide lipid A + UDPglucose → galactosyl-glucosyl-inner core oligosaccharide lipid A + H+ + UDP | cytosol | 2.4.1.- | - | -
GLCTR2: glucosyltransferase II (LPS core synthesis) | galactosyl-glucosyl-inner core oligosaccharide lipid A + UDPglucose → glucosyl-galactosyl-glucosyl-inner core oligosaccharide lipid A + H+ + UDP | cytosol | 2.4.1.- | - | -
GLCTR3: glucosyltransferase III (LPS core synthesis) | glucosyl-galactosyl-glucosyl-inner core oligosaccharide lipid A + UDPglucose → glucosyl-glucosyl-galactosyl-glucosyl-inner core oligosaccharide lipid A + H+ + UDP | cytosol | 2.4.1.- | - | -
HEPT4: heptosyltransferase IV (LPS core synthesis) | ADP-L-glycero-D-manno-heptose + glucosyl-glucosyl-galactosyl-glucosyl-inner core oligosaccharide lipid A → ADP + core oligosaccharide lipid A + H+ | cytosol | 2.4.1.56 | - | -
MOAT: 3-deoxy-D-manno-octulosonic acid transferase | CMP-3-deoxy-D-manno-octulosonate + 2,3,23-Tetrakis(beta-hydroxymyristoyl)-D-glucosaminyl-1,6-beta-D-glucosamine 1,4-bisphosphate → CMP + H+ + KDO-lipid IV(A) | cytosol | 2.4.99.12 | - | -
S7PIr: sedoheptulose 7-phosphate isomerase (reversible) | Sedoheptulose 7-phosphate ⇌ D-Glycero-D-manno-heptose 7-phosphate | cytosol | 5.3.1.- | - | -
GMHEPK: D-glycero-D-manno-heptose 7-phosphate kinase | ATP + D-Glycero-D-manno-heptose 7-phosphate → ADP + D-Glycero-D-manno-heptose 1,7-bisphosphate + H+ | cytosol | 2.7.1.167, 2.7.7.70 | - | -
GMHEPPA: D-glycero-D-manno-heptose 1,7-bisphosphate phosphatase | D-Glycero-D-manno-heptose 1,7-bisphosphate + H2O → D-Glycero-D-manno-heptose 1-phosphate + phosphate | cytosol | 3.1.3.82, 3.1.3.83 | - | -
GMHEPAT: D-glycero-D-manno-hepose 1-phosphate adenyltransferase | ATP + D-Glycero-D-manno-heptose 1-phosphate + H+ → ADP-D-glycero-D-manno-heptose + Diphosphate | cytosol | 2.7.1.167, 2.7.7.70 | - | -
AGMHE: ADP-D-glycero-D-manno-heptose epimerase | ADP-D-glycero-D-manno-heptose → ADP-L-glycero-D-manno-heptose | cytosol | 5.1.3.20 | - | -
TDPDRRr: dTDP-4-dehydrorhamnose reductase, reversible | dTDP-4-dehydro-6-deoxy-L-mannose(2-) + H+ + NADPH ⇌ dTDP-L-rhamnose + NADP+ | cytosol | 1.1.1.133 | - | -
UHGADA: UDP-3-O-acetylglucosamine deacetylase | H2O + UDP-3-O-(3-hydroxytetradecanoyl)-N-acetylglucosamine → Acetate + UDP-3-O-(3-hydroxytetradecanoyl)-D-glucosamine | cytosol | 3.5.1.108 | B495_RS0117765 | -
U23GAAT: UDP-3-O-(3-hydroxymyristoyl)glucosamine acyltransferase | (R)-3-Hydroxytetradecanoyl-[acyl-carrier protein] + UDP-3-O-(3-hydroxytetradecanoyl)-D-glucosamine → acyl carrier protein + H+ + UDP-2,3-bis(3-hydroxytetradecanoyl)glucosamine | cytosol | 2.3.1.191 | B495_RS0110665 | -
LPADSS: Lipid A disaccaride synthase | 2,3-Bis(3-hydroxytetradecanoyl)-beta-D-glucosaminyl 1-phosphate + UDP-2,3-bis(3-hydroxytetradecanoyl)glucosamine → H+ + Lipid A Disaccharide + UDP | cytosol | 2.4.1.182 | B495_RS0108720 | -
TDSK: Tetraacyldisaccharide 4kinase | ATP + Lipid A Disaccharide → ADP + H+ + 2,3,23-Tetrakis(beta-hydroxymyristoyl)-D-glucosaminyl-1,6-beta-D-glucosamine 1,4-bisphosphate | cytosol | 2.7.1.130 | B495_RS0108220 | -
USHD: UDP-sugar hydrolase | H2O + UDP-2,3-bis(3-hydroxytetradecanoyl)glucosamine → 2 H+ + 2,3-Bis(3-hydroxytetradecanoyl)-beta-D-glucosaminyl 1-phosphate + UMP | cytosol | 3.6.1.45 | B495_RS0111320 | -

Genes: B495_RS0106455, B495_RS0102445, B495_RS0114300, B495_RS0108225, B495_RS0106355, B495_RS0110260, B495_RS0108720, B495_RS0108220, B495_RS0110665, B495_RS0117765, B495_RS0111320